Bdivergens1802A (maureencarey/paradigm): tRNA charging
Organism: an organism or community that the file does not name
20 reactions and 33 genes.
The model file names no subsystems; reactions are grouped by the subsystem or pathway that their identifiers have in BiGG, VMH, KEGG or MetaCyc, so a group may be only a fragment of its pathway.

1. Alanyl-tRNA synthetase, EC 6.1.1.7
   L-Alanine + ATP + TRNA(Ala) -> L-Alanyl-tRNA(Ala) + AMP + Diphosphate  (cytosol)
   Genes: Bdiv_015630c-t42_1-p1
   MetaNetX MNXR95701

2. Arginyl-tRNA synthetase, EC 6.1.1.19
   L-Arginine + ATP + TRNA(Arg) -> AMP + L-Arginyl-tRNA(Arg) + Diphosphate  (cytosol)
   Genes: Bdiv_010630-t42_1-p1 or Bdiv_014110c-t42_1-p1
   KEGG R03646; MetaNetX MNXR95950

3. Aspartyl-tRNA synthetase, EC 6.1.1.23, 6.1.1.12
   L-Aspartate + ATP + TRNA(Asp) -> AMP + L-Aspartyl-tRNA(Asp) + Diphosphate  (cytosol)
   Genes: Bdiv_019810c-t42_1-p1
   KEGG R05577; MetaNetX MNXR96101

4. Lysyl-tRNA synthetase, EC 6.1.1.6
   ATP + L-Lysine + TRNA(Lys) -> AMP + L-Lysine-tRNA (Lys) + Diphosphate  (cytosol)
   Genes: Bdiv_029740-t42_1-p1 or Bdiv_030970-t42_1-p1
   KEGG R03658; MetaNetX MNXR101264

5. Valyl-tRNA synthetase, EC 6.1.1.9
   ATP + TRNA(Val) + L-Valine -> AMP + Diphosphate + L-Valyl-tRNA(Val)  (cytosol)
   Genes: Bdiv_033200-t42_1-p1 or Bdiv_034750-t42_1-p1
   KEGG R03665; MetaNetX MNXR105186

6. Phenylalanyl-tRNA synthetase, EC 6.1.1.20
   ATP + L-Phenylalanine + TRNA(Phe) -> AMP + L-Phenylalanyl-tRNA(Phe) + Diphosphate  (cytosol)
   Genes: (Bdiv_031840-t42_1-p1 and Bdiv_034290-t42_1-p1) or Bdiv_034290-t42_1-p1
   KEGG R03660; MetaNetX MNXR102634

7. Seryl-tRNA synthetase (selenocystein), EC 6.1.1.11
   ATP + L-Serine + TRNA(SeCys) -> AMP + Diphosphate + L-Seryl-tRNA(Sec)  (cytosol)
   Genes: Bdiv_013850-t42_1-p1
   MetaNetX MNXR104309

8. Cysteinyl-tRNA synthetase, EC 6.1.1.15, 6.1.1.16
   ATP + L-Cysteine + TRNA(Cys) -> AMP + L-Cysteinyl-tRNA(Cys) + Diphosphate  (cytosol)
   Genes: Bdiv_000730-t42_1-p1 or Bdiv_034600-t42_1-p1
   KEGG R03650; MetaNetX MNXR97018

9. Leucyl-tRNA synthetase, EC 6.1.1.4
   ATP + L-Leucine + TRNA(Leu) -> AMP + L-Leucyl-tRNA(Leu) + Diphosphate  (cytosol)
   Genes: Bdiv_018990c-t42_1-p1 or Bdiv_034600-t42_1-p1
   KEGG R03657; MetaNetX MNXR101053

10. Methionyl-tRNA synthetase, EC 6.1.1.10
   ATP + L-Methionine + TRNA(Met) -> AMP + L-Methionyl-tRNA (Met) + Diphosphate  (cytosol)
   Genes: Bdiv_001190-t42_1-p1 or Bdiv_005300-t42_1-p1
   KEGG R03659; MetaNetX MNXR101488

11. Threonyl-tRNA synthetase, EC 6.1.1.3
   ATP + L-Threonine + TRNA(Thr) -> AMP + Diphosphate + L-Threonyl-tRNA(Thr)  (cytosol)
   Genes: Bdiv_020820-t42_1-p1
   KEGG R03663; MetaNetX MNXR104848

12. Tryptophanyl-tRNA synthetase, EC 6.1.1.2
   ATP + TRNA(Trp) + L-Tryptophan -> AMP + Diphosphate + L-Tryptophanyl-tRNA(Trp)  (cytosol)
   Genes: Bdiv_032840-t42_1-p1 or Bdiv_036200c-t42_1-p1
   KEGG R03664; MetaNetX MNXR104948

13. Asparaginyl-tRNA synthetase, EC 6.1.1.22
   L-Asparagine + ATP + TRNA Asn C10H17O10PR2 -> AMP + L-Asparaginyl-tRNA(Asn) + Diphosphate  (cytosol)
   Genes: Bdiv_015980c-t42_1-p1 or Bdiv_019810c-t42_1-p1 or Bdiv_022280c-t42_1-p1
   KEGG R03648; MetaNetX MNXR96064

14. Glutaminyl-tRNA synthetase, EC 6.1.1.18
   ATP + L-Glutamine + TRNA(Gln) -> AMP + L-Glutaminyl-tRNA(Gln) + Diphosphate  (cytosol)
   Genes: Bdiv_015430c-t42_1-p1 or Bdiv_031670c-t42_1-p1 or Bdiv_035020c-t42_1-p1
   KEGG R03652; MetaNetX MNXR100257

15. Glycyl-tRNA synthetase, EC 6.1.1.14
   ATP + Glycine + TRNA(Gly) -> AMP + Glycyl-tRNA(Gly) + Diphosphate  (cytosol)
   Genes: Bdiv_002050-t42_1-p1
   KEGG R03654; MetaNetX MNXR100365

16. Histidyl-tRNA synthetase, EC 6.1.1.21
   ATP + L-Histidine + TRNA(His) -> AMP + L-Histidyl-tRNA(His) + Diphosphate  (cytosol)
   Genes: Bdiv_013640c-t42_1-p1 or Bdiv_038060-t42_1-p1
   KEGG R03655; MetaNetX MNXR100643

17. Isoleucyl-tRNA synthetase, EC 6.1.1.5
   ATP + L-Isoleucine + TRNA(Ile) -> AMP + L-Isoleucyl-tRNA(Ile) + Diphosphate  (cytosol)
   Genes: Bdiv_003670-t42_1-p1 or Bdiv_034750-t42_1-p1 or Bdiv_034870c-t42_1-p1
   KEGG R03656; MetaNetX MNXR100820

18. Prolyl-tRNA synthetase, EC 6.1.1.15
   ATP + L-Proline + TRNA(Pro) -> AMP + Diphosphate + L-Prolyl-tRNA(Pro)  (cytosol)
   Genes: Bdiv_013900c-t42_1-p1 or Bdiv_016240-t42_1-p1
   KEGG R03661; MetaNetX MNXR103208

19. Seryl-tRNA synthetase, EC 6.1.1.11
   ATP + L-Serine + TRNA(Ser) -> AMP + Diphosphate + L-Seryl-tRNA(Ser)  (cytosol)
   Genes: Bdiv_005830c-t42_1-p1 or Bdiv_013850-t42_1-p1
   KEGG R03662; MetaNetX MNXR104350

20. Tyrosyl-tRNA synthetase, EC 6.1.1.1
   ATP + TRNA(Tyr) + L-Tyrosine -> AMP + Diphosphate + L-Tyrosyl-tRNA(Tyr)  (cytosol)
   Genes: Bdiv_010930c-t42_1-p1
   KEGG R02918; MetaNetX MNXR105001